Model Exported from COBRA Toolbox (hongzhonglu/yeast_GEM_multi_omics_analysis): One carbon pool by folate
Organism: Saccharomyces cerevisiae S288C
6 reactions and 4 genes.

- 5,10-methylenetetrahydrofolate + H+ + NADPH -> 5-methyltetrahydrofolate + NADP(+) in the cytoplasm. 5,10-methylenetetrahydrofolate reductase (NADPH), encoded by MET13 [YGL125W] or MET12 [YPL023C]. model.S(601,63) curated (PR #222)
- 5,10-methylenetetrahydrofolate + NADP(+) <-> 5,10-methenyl-THF + NADPH in the cytoplasm. methylenetetrahydrofolate dehydrogenase (NADP), encoded by ADE3 [YGR204W].
- 5,10-methenyl-THF + H2O <-> 10-formyl-THF + H+ in the cytoplasm. methenyltetrahydrofolate cyclohydrolase, encoded by ADE3 [YGR204W].
- ATP + formate + THF <-> 10-formyl-THF + ADP + phosphate in the cytoplasm. formate-tetrahydrofolate ligase, encoded by MIS1 [YBR084W].
- 5,10-methenyl-THF + H2O <-> 10-formyl-THF + H+ in the cytoplasm. methenyltetrahydrifikate cyclohydrolase, encoded by MIS1 [YBR084W].
- 5,10-methylenetetrahydrofolate + NADP(+) <-> 5,10-methenyl-THF + NADPH in the cytoplasm. methylenetetrahydrofolate dehydrogenase (NADP), encoded by MIS1 [YBR084W].

Genes: MET13, MET12, MIS1, ADE3